Glycolysis / Gluconeogenesis in Leuconostoc mesenteroides subsp. mesenteroides (strain ATCC 8293 / NCDO 523)
Subsystem of Path2Models BMID000000141913, a genome-scale metabolic model of Leuconostoc mesenteroides subsp. mesenteroides (strain ATCC 8293 / NCDO 523). It holds 33 reactions and 29 genes.
The model assigns no subsystems; reactions are grouped by the KEGG pathway of their KEGG reaction, so a group may be only a fragment of its pathway. Arrows are two-way because the pipeline did not curate directions.

- H(+) + NADH(2-) + acetaldehyde <-> ethanol + NAD(+) in the intracellular. ethanol:NAD+ oxidoreductase (EC 1.1.1.1, 1.1.1.6, 1.1.1.71, 1.1.1.78), encoded by adhE or adhP.
- H(+) + NADPH + acetaldehyde <-> ethanol + NADP(+) in the intracellular. Ethanol:NADP+ oxidoreductase (EC 1.1.1.1, 1.1.1.184, 1.1.1.191, 1.1.1.2, 1.1.1.21, 1.1.1.215, 1.1.1.263, 1.1.1.265, 1.1.1.283, 1.1.1.71, 1.1.1.72, 1.1.1.79, 1.1.1.91), encoded by adhE or adhP.
- 2 H(+) + 2 ferrocytochrome c + acetaldehyde <-> 2 ferricytochrome c + ethanol in the intracellular. ethanol:cytochrome c oxidoreductase (EC 1.1.2.8), encoded by adhE or adhP.
- 2 H(+) + 2 a reduced cytochrome cL + acetaldehyde <-> ethanol + 2 Cytochrome cL in the intracellular. ethanol:cytochrome c oxidoreductase (EC 1.1.2.7), encoded by adhE or adhP.
- H(+) + 3-phosphonato-D-glyceroyl phosphate(4-) + NADPH <-> NADP(+) + D-glyceraldehyde 3-phosphate + phosphate in the intracellular. D-glyceraldehyde-3-phosphate:NADP+ oxidoreductase (phosphorylating) (EC 1.2.1.13, 1.2.1.59), encoded by gap.
- H(+) + NADH(2-) + 3-phosphonato-D-glyceroyl phosphate(4-) <-> D-glyceraldehyde 3-phosphate + NAD(+) + phosphate in the intracellular. D-glyceraldehyde-3-phosphate:NAD+ oxidoreductase (phosphorylating) (EC 1.2.1.12, 1.2.1.13, 1.2.1.59), encoded by gap.
- glycerone phosphate <-> D-glyceraldehyde 3-phosphate in the intracellular. D-glyceraldehyde-3-phosphate aldose-ketose-isomerase (EC 5.3.1.1), encoded by tpiA.
- H(+) + NADH(2-) + Enzyme N6-(lipoyl)lysine <-> dihydrolipoylprotein + NAD(+) in the intracellular. enzyme N6-(dihydrolipoyl)lysine:NAD+ oxidoreductase (EC 1.8.1.4), encoded by lpdA or LEUM_RS03590 or LEUM_RS03595 or LEUM_RS03600.
- dihydrolipoylprotein + acetyl-CoA(4-) <-> CoA + [Dihydrolipoyllysine-residue acetyltransferase] S-acetyldihydrolipoyllysine in the intracellular. acetyl-CoA:enzyme N6-(dihydrolipoyl)lysine S-acetyltransferase (EC 2.3.1.12), encoded by LEUM_RS03600 or LEUM_RS03590 or LEUM_RS03595 or lpdA.
- H(+) + [Dihydrolipoyllysine-residue acetyltransferase] S-acetyldihydrolipoyllysine + Thiamine diphosphate <-> 2-Hydroxyethyl-ThPP + Enzyme N6-(lipoyl)lysine in the intracellular. R03270 (EC 1.2.4.1), encoded by LEUM_RS03590 or LEUM_RS03595 or LEUM_RS03600 or lpdA.
- H(+) + H(+) + pyruvate + Thiamine diphosphate <-> CO(2) + 2-Hydroxyethyl-ThPP in the intracellular. pyruvate:thiamin diphosphate acetaldehydetransferase (decarboxylating) (EC 1.2.4.1, 2.2.1.6, 4.1.1.1), encoded by LEUM_RS03590 or LEUM_RS03595 or alsS or LEUM_RS09535 or ilvB or LEUM_RS03600 or lpdA.
- H(+) + CO(2) + reduced ferredoxin + acetyl-CoA(4-) <-> CoA + oxidized ferredoxin + pyruvate in the intracellular. pyruvate:ferredoxin 2-oxidoreductase (CoA-acetylating) (EC 1.2.7.-, 1.2.7.1), encoded by LEUM_RS03590 or LEUM_RS03595 or LEUM_RS03600 or lpdA.
- pyruvate + ATP <-> H(+) + ADP + phosphoenolpyruvate in the intracellular. ATP:pyruvate 2-O-phosphotransferase (EC 2.7.1.40), encoded by pyk or ndk.
- H2O + phosphoenolpyruvate <-> 2-phospho-D-glycerate in the intracellular. 2-phospho-D-glycerate hydro-lyase (phosphoenolpyruvate-forming) (EC 4.2.1.11), encoded by eno.
- 3-phospho-D-glycerate <-> 2-phospho-D-glycerate in the intracellular. 2-Phospho-D-glycerate 2,3-phosphomutase (EC 5.4.2.1, 5.4.2.4), encoded by LEUM_RS01210 or LEUM_RS01855 or LEUM_RS03390 or LEUM_RS03815 or LEUM_RS07810 or gpmA.
- CO(2) + ADP + phosphoenolpyruvate <-> ATP + oxaloacetate in the intracellular. ATP:oxaloacetate carboxy-lyase (transphosphorylating;phosphoenolpyruvate-forming) (EC 4.1.1.49), encoded by ppcA.
- H(+) + oxaloacetate + GTP <-> CO(2) + GDP(2-) + phosphoenolpyruvate in the intracellular. GTP:oxaloacetate carboxy-lyase (adding GTP;phosphoenolpyruvate-forming) (EC 4.1.1.32), encoded by ppcA.
- H(+) + CO(2) + phosphoenolpyruvate + IDP <-> ITP(3-) + oxaloacetate in the intracellular. ITP:oxaloacetate carboxy-lyase (adding ITP; phosphoenolpyruvate-forming) (EC 4.1.1.32, 4.1.1.49), encoded by ppcA.
- beta-D-fructofuranose 6-phosphate(2-) <-> alpha-D-glucose 6-phosphate(2-) in the intracellular. alpha-D-Glucose 6-phosphate ketol-isomerase (EC 5.3.1.9), encoded by LEUM_RS01720.
- alpha-D-glucose 6-phosphate(2-) <-> alpha-D-glucose 1-phosphate(2-) in the intracellular. alpha-D-Glucose 1-phosphate 1,6-phosphomutase (EC 5.4.2.10, 5.4.2.2, 5.4.2.5, 5.4.2.6, 5.4.2.8), encoded by LEUM_RS02960.
- alpha-D-glucose 6-phosphate(2-) <-> beta-D-glucose 6-phosphate(2-) in the intracellular. alpha-D-Glucose 6-phosphate ketol-isomerase (EC 5.1.3.15, 5.3.1.9), encoded by LEUM_RS01720.
- beta-D-fructofuranose 6-phosphate(2-) <-> beta-D-glucose 6-phosphate(2-) in the intracellular. D-glucose-6-phosphate aldose-ketose-isomerase (EC 5.3.1.9), encoded by LEUM_RS01720.
- H(+) + beta-D-glucose 6-phosphate(2-) + ADP <-> beta-D-glucose + ATP in the intracellular. ATP:beta-D-glucose 6-phosphotransferase (EC 2.7.1.1, 2.7.1.2), encoded by LEUM_RS03295.
- beta-D-glucose <-> alpha-D-glucose in the intracellular. D-glucose 1-epimerase (EC 5.1.3.3), encoded by LEUM_RS04865 or LEUM_RS06400.
- H(+) + alpha-D-glucose 6-phosphate(2-) + ADP <-> ATP + alpha-D-glucose in the intracellular. ATP:alpha-D-glucose 6-phosphotransferase (EC 2.7.1.1, 2.7.1.2), encoded by LEUM_RS03295.
- H2O + alpha-D-glucose 6-phosphate(2-) <-> phosphate + alpha-D-glucose in the intracellular. alpha-D-Glucose 6-phosphate phosphohydrolase (EC 3.1.3.9), encoded by LEUM_RS03295.
- an oligophosphate + alpha-D-glucose <-> an oligophosphate + alpha-D-glucose 6-phosphate(2-) in the intracellular. Polyphosphate:D-glucose 6-phosphotransferase (EC 2.7.1.63), encoded by LEUM_RS03295.
- beta-D-glucose + an oligophosphate <-> an oligophosphate + beta-D-glucose 6-phosphate(2-) in the intracellular. Polyphosphate:D-glucose 6-phosphotransferase (EC 2.7.1.63), encoded by LEUM_RS03295.
- H2O + arbutin 6-phosphate <-> hydroquinone + beta-D-glucose 6-phosphate(2-) in the intracellular. Arbutin 6-phosphate glucohydrolase (EC 3.2.1.86), encoded by LEUM_RS04395 or LEUM_RS04520.
- H2O + salicin-6-phosphate <-> salicyl alcohol + beta-D-glucose 6-phosphate(2-) in the intracellular. Salicin 6-phosphate glucohydrolase (EC 3.2.1.86), encoded by LEUM_RS04395 or LEUM_RS04520.
- H(+) + AMP + beta-D-glucose 6-phosphate(2-) <-> beta-D-glucose + ADP in the intracellular. ADP:D-glucose 6-phosphotransferase (EC 2.7.1.147), encoded by LEUM_RS03295.
- H(+) + AMP + alpha-D-glucose 6-phosphate(2-) <-> ADP + alpha-D-glucose in the intracellular. ADP:D-glucose 6-phosphotransferase (EC 2.7.1.147), encoded by LEUM_RS03295.
- 3-phosphonato-D-glyceroyl phosphate(4-) + ADP <-> 3-phospho-D-glycerate + ATP in the intracellular. ATP:3-phospho-D-glycerate 1-phosphotransferase (EC 2.7.2.3), encoded by LEUM_RS09350.

Genes: adhE, adhP, LEUM_RS03590, LEUM_RS03595, alsS, LEUM_RS09535, ilvB, LEUM_RS03600, lpdA, pyk, ndk, eno, LEUM_RS01210, LEUM_RS01855, LEUM_RS03390, LEUM_RS03815, LEUM_RS07810, gpmA, gap, tpiA, LEUM_RS01720, LEUM_RS02960, LEUM_RS03295, LEUM_RS04865, LEUM_RS06400, LEUM_RS09350, LEUM_RS04395, LEUM_RS04520, ppcA